Peptidoglycan biosynthesis in Faecalibacterium prausnitzii
Subsystem of . (ModelSEED/MicrobiomeNotebooks), a genome-scale metabolic model of Faecalibacterium prausnitzii. It holds 7 reactions and 6 genes.
The model file names no subsystems; reactions are grouped by the subsystem or pathway that their identifiers have in BiGG, VMH, KEGG or MetaCyc, so a group may be only a fragment of its pathway.

reaction | equation | compartment | EC | gene rule | PMID
UDP-N-acetylmuramoyl-L-alanyl-D-glutamyl-L-lysine:alanyl-D-alanine | ATP + Ala-Ala + UDP-N-acetylmuramoyl-L-alanyl-gamma-D-glutamyl-L-lysine => ADP + Phosphate + H+ + UDPMurAc(oyl-L-Ala-D-gamma-Glu-L-Lys-D-Ala-D-Ala) | cytosol | 6.3.2.10 | FNMBCG_01555 | -
UDPMurAc(oyl-L-Ala-D-gamma-Glu-L-Lys-D-Ala-D-Ala):undecaprenyl-phosphate phospho-N-acetylmuramoyl-pentapeptide-transferase | Undecaprenylphosphate + UDPMurAc(oyl-L-Ala-D-gamma-Glu-L-Lys-D-Ala-D-Ala) <=> UMP + MurAc(oyl-L-Ala-D-gamma-Glu-L-Lys-D-Ala-D-Ala)-diphospho- undecaprenol | cytosol | 2.7.8.13 | FNMBCG_01560 or FNMBCG_09595 | -
UDP-N-acetylmuramoyl-L-alanyl-gamma-D-glutamyl-meso-2,6-diaminopimeloyl-D-alanyl-D-alanine:undecaprenyl-phosphate phospho-N-acetylmuramoyl-pentapeptide-transferase | Undecaprenylphosphate + UDP-N-acetylmuramoyl-L-alanyl-D-glutamyl-6-carboxy-L-lysyl-D-alanyl- D-alanine <=> UMP + Undecaprenyl-diphospho-N-acetylmuramoyl-L-alanyl-D-glutamyl-meso-2-6-diaminopimeloyl-D-alanyl-D-alanine | cytosol | 2.7.8.13 | FNMBCG_01560 or FNMBCG_09595 | -
UDP-N-acetyl-D-glucosamine:undecaprenyl-diphospho-N-acetylmuramoyl-L-alanyl-gamma-D-glutamyl-meso-2,6-diaminopimeloyl-D-alanyl-D-alanine 4-beta-N-acetylglucosaminlytransferase | UDP-N-acetylglucosamine + Undecaprenyl-diphospho-N-acetylmuramoyl-L-alanyl-D-glutamyl-meso-2-6-diaminopimeloyl-D-alanyl-D-alanine <=> UDP + Undecaprenyl-diphospho-N-acetylmuramoyl--N-acetylglucosamine-L-ala-D-glu-meso-2-6-diaminopimeloyl-D-ala-D-ala | cytosol | 2.4.1.227 | FNMBCG_01570 | -
UDP-N-acetyl-D-glucosamine:N-acetyl-alpha-D-muramyl(oyl-L-Ala-gamma-D-Glu-L-Lys-D-Ala-D-Ala)-diphosphoundecaprenol 4-beta-N-acetylglucosaminlytransferase | UDP-N-acetylglucosamine + MurAc(oyl-L-Ala-D-gamma-Glu-L-Lys-D-Ala-D-Ala)-diphospho- undecaprenol <=> UDP + Undecaprenyl-diphospho-N-acetylmuramoyl-(N-acetylglucosamine)-L-alanyl-gamma-D-glutamyl-L-lysyl-D-alanyl-D-alanine | cytosol | 2.4.1.227 | FNMBCG_01570 | -
Undecaprenyl-diphospho-N-acetylmuramoyl-(N-acetylglucosamine)-L-alanyl-gamma-D-glutamyl-L-lysyl-D-alanyl-D-alanine:ammonia ligase (ADP-forming) | ATP + NH3 + Undecaprenyl-diphospho-N-acetylmuramoyl-(N-acetylglucosamine)-L-alanyl-gamma-D-glutamyl-L-lysyl-D-alanyl-D-alanine => ADP + Phosphate + H+ + Undecaprenyl-diphospho-N-acetylmuramoyl-(N-acetylglucosamine)-L-alanyl-D-isoglutaminyl-L-lysyl-D-alanyl-D-alanine | cytosol | 6.3.5.- | FNMBCG_08165 | -
Undecaprenyl-diphosphate phosphohydrolase | H2O + Bactoprenyl diphosphate => Phosphate + 2 H+ + Undecaprenylphosphate | cytosol | 3.6.1.27 | FNMBCG_14745 | -